Nucleotide salvage pathway in Latilactobacillus fuchuensis
Subsystem of Latilactobacillus_fuchuensis_ELA214068_testmultiplegenomes (TheMEMOLab/SalmonMicrobialGenomeAtlas_SMGA), a genome-scale metabolic model of Latilactobacillus fuchuensis. It holds 4 reactions and 4 genes.

- Adenine + 5-Phospho-alpha-D-ribose 1-diphosphate -> AMP + Diphosphate in the cytosol. Adenine Phosphoribosyltransferase (EC 2.4.2.7, 2.4.2.8), encoded by Latilactobacillus_fuchuensis_ELA214068__testmultiplegenomes.RAST.CDS.1485.
- Guanine + 5-Phospho-alpha-D-ribose 1-diphosphate -> GMP + Diphosphate in the cytosol. Guanine Phosphoribosyltransferase (EC 2.4.2.22, 2.4.2.7, 2.4.2.8), encoded by Latilactobacillus_fuchuensis_ELA214068__testmultiplegenomes.RAST.CDS.642.
- Hypoxanthine + 5-Phospho-alpha-D-ribose 1-diphosphate -> IMP + Diphosphate in the cytosol. Hypoxanthine Phosphoribosyltransferase (Hypoxanthine) (EC 2.4.2.8), encoded by Latilactobacillus_fuchuensis_ELA214068__testmultiplegenomes.RAST.CDS.642.
- 5-Phospho-alpha-D-ribose 1-diphosphate + uracil -> Diphosphate + UMP in the cytosol. uracil phosphoribosyltransferase (EC 2.4.2.9), encoded by Latilactobacillus_fuchuensis_ELA214068__testmultiplegenomes.RAST.CDS.253 and Latilactobacillus_fuchuensis_ELA214068__testmultiplegenomes.RAST.CDS.58.

Genes: Latilactobacillus_fuchuensis_ELA214068__testmultiplegenomes.RAST.CDS.1485, Latilactobacillus_fuchuensis_ELA214068__testmultiplegenomes.RAST.CDS.642, Latilactobacillus_fuchuensis_ELA214068__testmultiplegenomes.RAST.CDS.253, Latilactobacillus_fuchuensis_ELA214068__testmultiplegenomes.RAST.CDS.58